1189613.3 (emmamglass/ProbioticsAndWomensHealth): Nitrotoluene degradation
Organism: Staphylococcus massiliensis CCUG 55927
3 reactions and 2 genes.
The model file names no subsystems; reactions are grouped by the subsystem or pathway that their identifiers have in BiGG, VMH, KEGG or MetaCyc, so a group may be only a fragment of its pathway.
Gene identifiers with a prefix, such as plul:FOB45_06490, appear to be sequence matches in KEGG and can belong to other species.

1. rxn07804, EC 1.-.-.-
   Trinitrotoluene + 2 NADPH + 2 H+ ⇌ 4-Hydroxylamino-2,6-dinitrotoluene + H2O + 2 NADP  (cytosol)
   Genes: plul:FOB45_06490 or bbay:A4V04_05350

2. rxn07807, EC 1.-.-.-
   2 NADH + 2 H+ + Trinitrotoluene ⇌ H2O + 2 NAD + 4-Hydroxylamino-2,6-dinitrotoluene  (cytosol)
   Genes: plul:FOB45_06490 or bbay:A4V04_05350

3. rxn07832, EC 1.-.-.-
   2 NADH + 2 H+ + Trinitrotoluene ⇌ 2-Hydroxylamino-4,6-dinitrotoluene + H2O + 2 NAD  (cytosol)
   Genes: plul:FOB45_06490 or bbay:A4V04_05350

Genes: plul:FOB45_06490, bbay:A4V04_05350